Ubiquinone and other terpenoid-quinone biosynthesis in Bifidobacterium bifidum LMG 13195
Subsystem of AGORA2 Bifidobacterium bifidum LMG 13195, a genome-scale metabolic model of Bifidobacterium bifidum LMG 13195, version 2.01. It holds 15 reactions and 3 genes.

- chorismate -> 4-hydroxybenzoate + Pyruvate in the cytosol. Chorismate pyruvate lyase (EC 4.1.3.40), no gene assigned. MetaNetX MNXR1161.
- 4-hydroxybenzoate + all-trans-Octaprenyl diphosphate -> 3-Octaprenyl-4-hydroxybenzoate + Diphosphate in the cytosol. Hydroxybenzoate octaprenyltransferase (EC 2.5.1.39), encoded by WP_003817844.1. MetaNetX MNXR55621.
- 3-Octaprenyl-4-hydroxybenzoate + H+ -> 2-Octaprenylphenol + CO2 in the cytosol. Octaprenyl-hydroxybenzoate decarboxylase (EC 4.1.1.-), no gene assigned. MetaNetX MNXR3978.
- 2-Octaprenylphenol + 2 ATP + 3 H2O + NAD+ -> 2-Octaprenyl-6-hydroxyphenol + 2 ADP + 3 H+ + NADH + 2 phosphate in the cytosol. 2-Octaprenylphenol hydroxylase (anaerobic), no gene assigned. MetaNetX MNXR3981.
- 2-Octaprenyl-6-hydroxyphenol + S-Adenosyl-L-methionine -> 2-Octaprenyl-6-methoxyphenol + S-Adenosyl-L-homocysteine + H+ in the cytosol. 2-octaprenyl-6-hydroxyphenol methylase (EC 2.1.1.222, 2.1.1.64), no gene assigned. MetaNetX MNXR3953.
- 2-Octaprenyl-6-methoxyphenol + 2 ATP + 3 H2O + NAD+ -> 2-Octaprenyl-6-methoxy-1,4-benzoquinol + 2 ADP + 3 H+ + NADH + 2 phosphate in the cytosol. 2-octaprenyl-6-methoxyphenol hydroxylase (anaerobic) (EC 1.14.13.-), no gene assigned.
- 2-Octaprenyl-6-methoxy-1,4-benzoquinol + S-Adenosyl-L-methionine -> 2-Octaprenyl-3-methyl-6-methoxy- 1,4-benzoquinol + S-Adenosyl-L-homocysteine + H+ in the cytosol. 2-Octaprenyl-6-methoxy-benzoquinol methylase (EC 2.1.1.201), no gene assigned. MetaNetX MNXR69584.
- 2-Octaprenyl-3-methyl-6-methoxy- 1,4-benzoquinol + 2 ATP + 3 H2O + NAD+ -> 2-Octaprenyl-3-methyl-5-hydroxy-6-methoxy-1,4-benzoquinol + 2 ADP + 3 H+ + NADH + 2 phosphate in the cytosol. 2-Octaprenyl-3-methyl-6-methoxy-1,4-benzoquinol hydroxylase (anaerobic) (EC 1.14.13.-), no gene assigned. MetaNetX MNXR69587.
- 2-Octaprenyl-3-methyl-5-hydroxy-6-methoxy-1,4-benzoquinol + S-Adenosyl-L-methionine -> S-Adenosyl-L-homocysteine + H+ + Ubiquinol-8 in the cytosol. 3-Dimethylubiquinonol 3-methyltransferase (EC 2.1.1.64), no gene assigned. MetaNetX MNXR1632.
- S-Adenosyl-L-homocysteine + H+ + Menaquinone 7 -> 2-Demethylmenaquinone 7 + S-Adenosyl-L-methionine in the cytosol. S-adenosylmethione:2-demthylmenaquinone methyltransferase (menaquinone 7), reversed (EC 2.1.1.163), no gene assigned. MetaNetX MNXR81103.
- 2-Demethylmenaquinone 7 + CO2 + NADH + Diphosphate -> 1,4-Dihydroxy-2-naphthoate + all-trans-Heptaprenyl diphosphate + NAD+ in the cytosol. 1,4-dihydroxy-2-naphthoate polyprenyltransferase (EC 2.5.1.74), no gene assigned. MetaNetX MNXR79883.
- 1,4-Dihydroxy-2-naphthoate + Phytyl diphosphate <-> CO2 + Demethylphylloquinone + H+ + Diphosphate in the cytosol. 1,4-dihydroxy-2-naphthoate octaprenyltransferase (EC 2.5.1.74), encoded by WP_003814664.1. MetaNetX MNXR74896.
- 1,4-Dihydroxy-2-naphthoate + all-trans-Octaprenyl diphosphate -> 2-Demethylmenaquinone 8 + CO2 + H+ + Diphosphate in the cytosol. 1,4-dihydroxy-2-naphthoate octaprenyltransferase, encoded by 1207542.3.1938.peg.
- 1,4-Dihydroxy-2-naphthoate + H+ + all-trans-Octaprenyl diphosphate -> 2-Demethylmenaquinol 8 + CO2 + Diphosphate in the cytosol. 1,4-dihydroxy-2-naphthoate octaprenyltransferase (EC 2.5.1.74), encoded by WP_003814664.1. MetaNetX MNXR55224.
- 2-Demethylmenaquinol 8 + S-Adenosyl-L-methionine -> S-Adenosyl-L-homocysteine + H+ + Menaquinol 8 in the cytosol. S-adenosylmethione:2-demthylmenaquinole methyltransferase (menaquinone 8) (EC 2.1.1.163), no gene assigned. MetaNetX MNXR710.